Citric Acid Cycle in an organism or community that the file does not name
Subsystem of SRR9275227.asm1 (Gibbons-Lab/2021_microbiome_course_data), a genome-scale metabolic model of an organism or community that the file does not name. It holds 13 reactions and 16 genes.
The model file names no subsystems; reactions are grouped by the subsystem or pathway that their identifiers have in BiGG, VMH, KEGG or MetaCyc, so a group may be only a fragment of its pathway.

1. FRD, EC 1.3.5.1
   FADH2 + Fumarate => FAD + Succinate  (cytosol)
   Genes: k141_20_15 or (k141_20_15 and k141_20_16)
   Rhea 30343, 30344; KEGG R00408; MetaNetX MNXR99636

2. Succinyl-CoA synthetase (ADP-forming), EC 6.2.1.5
   ATP + CoA + Succinate <=> ADP + Phosphate + Succinyl-CoA  (cytosol)
   Genes: k141_36_31 and k141_36_32
   Rhea 17661, 17662; KEGG R00405; MetaNetX MNXR104635

3. Fumarate reductase
   Fumarate + Menaquinol 8 => Menaquinone 8 + Succinate  (cytosol)
   Genes: k141_20_15 or k141_48_126 or (k141_20_15 and k141_20_16)
   Rhea 29215, 29216; MetaNetX MNXR99637

4. Fumarate reductase, EC 1.3.99.1
   2-Demethylmenaquinol 8 + Fumarate => 2-Demethylmenaquinone 8 + Succinate  (cytosol)
   Genes: k141_20_15 or k141_48_126 or (k141_20_15 and k141_20_16)
   MetaNetX MNXR99639

5. Fumarase, EC 4.2.1.2
   Fumarate + H2O <=> L-Malate  (cytosol)
   Genes: k141_65_12
   Rhea 12460, 12461; KEGG R01082; MetaNetX MNXR99705

6. Malate dehydrogenase, EC 1.1.1.299, 1.1.1.37
   L-Malate + NAD+ <=> H+ + NADH + Oxaloacetate  (cytosol)
   Genes: k141_37_29 or k141_59_52
   Rhea 21432, 21433; KEGG R00342; MetaNetX MNXR101439

7. Citrate synthase, EC 2.3.3.1, 2.3.3.16, 2.3.3.3
   Acetyl-CoA + H2O + Oxaloacetate => Citrate + CoA + H+  (cytosol)
   Genes: k141_66_7
   Rhea 16845, 16846; KEGG R00351; MetaNetX MNXR96920

8. Aconitate hydratase, EC 4.2.1.3
   Citrate <=> Isocitrate  (cytosol)
   Genes: k141_13_18 or k141_48_106 or (k141_13_17 and k141_13_18)
   Rhea 10336, 10337; KEGG R01324; MetaNetX MNXR95384

9. Aconitase (half-reaction B, Isocitrate hydro-lyase), EC 4.2.1.3
   Cis-Aconitate + H2O <=> Isocitrate  (cytosol)
   Genes: k141_13_18 or k141_48_106
   Rhea 22144, 22145; KEGG R01900; MetaNetX MNXR95387

10. Isocitrate dehydrogenase (NADP), EC 1.1.1.42
   Isocitrate + NADP+ <=> 2-Oxoglutarate + CO2 + NADPH  (cytosol)
   Genes: k141_15_22 or k141_32_20
   Rhea 19629, 19630; KEGG R00267; MetaNetX MNXR100781

11. 2-Oxogluterate dehydrogenase, EC 1.2.1.52, 1.2.4.2, 1.8.1.4, 2.3.1.61
   2-Oxoglutarate + CoA + NAD+ => CO2 + NADH + Succinyl-CoA  (cytosol)
   Genes: k141_38_116 or k141_72_105
   Rhea 27786, 27787; KEGG R08549; MetaNetX MNXR95655

12. Aconitase (half-reaction A, Citrate hydro-lyase), EC 4.2.1.3
   Citrate <=> Cis-Aconitate + H2O  (cytosol)
   Genes: k141_13_18 or k141_48_106
   Rhea 10228, 10229; KEGG R01325; MetaNetX MNXR95386

13. Succinate dehydrogenase, EC 1.3.5.1
   FADH2 + Fumarate => FAD + Succinate  (cytosol)
   Genes: k141_20_15 or (k141_20_15 and k141_20_16)
   Rhea 30343, 30344; KEGG R00408; MetaNetX MNXR99636

Genes: k141_13_18, k141_48_106, k141_13_17, k141_38_116, k141_72_105, k141_66_7, k141_20_15, k141_20_16, k141_48_126, k141_65_12, k141_15_22, k141_32_20, k141_37_29, k141_59_52, k141_36_31, k141_36_32